Cardiolipin Biosynthesis CL(16:0/16:0/17:0/i-22:0) (SMP0636808)

Organism: Rattus norvegicus
Category: Metabolite Pathway / Metabolic
Propagated by homology from SMP0205925

Description
Cardiolipin (CL) is an important component of the inner mitochondrial membrane where it constitutes about 20% of the total lipid composition. It is essential for the optimal function of numerous enzymes that are involved in mitochondrial energy metabolism (Wikipedia). Cardiolipin biosynthesis occurs mainly in the mitochondria, but there also exists an alternative synthesis route for CDP-diacylglycerol that takes place in the endoplasmic reticulum. This second route may supplement this pathway. All membrane-localized enzymes are coloured dark green in the image. First, dihydroxyacetone phosphate (or glycerone phosphate) from glycolysis is used by the cytosolic enzyme glycerol-3-phosphate dehydrogenase [NAD(+)] to synthesize sn-glycerol 3-phosphate. Second, the mitochondrial outer membrane enzyme glycerol-3-phosphate acyltransferase esterifies an acyl-group to the sn-1 position of sn-glycerol 3-phosphate to form 1-acyl-sn-glycerol 3-phosphate (lysophosphatidic acid or LPA). Third, the enzyme 1-acyl-sn-glycerol-3-phosphate acyltransferase converts LPA into phosphatidic acid (PA or 1,2-diacyl-sn-glycerol 3-phosphate) by esterifying an acyl-group to the sn-2 position of the glycerol backbone. PA is then transferred to the inner mitochondrial membrane to continue cardiolipin synthesis. Fourth, magnesium-dependent phosphatidate cytidylyltransferase catalyzes the conversion of PA into CDP-diacylglycerol. Fifth, CDP-diacylglycerol--glycerol-3-phosphate 3-phosphatidyltransferase synthesizes phosphatidylglycerophosphate (PGP). Sixth, phosphatidylglycerophosphatase and protein-tyrosine phosphatase dephosphorylates PGP to form phosphatidylglycerol (PG). Last, cardiolipin synthase catalyzes the synthesis of cardiolipin by transferring a phosphatidyl group from a second CDP-diacylglycerol to PG. It requires a divalent metal cation cofactor.

References
PMID 15057822, PMID 22673903, PMID 15489334, PMID 15632090